Pathway: Tryptophan metabolism - Mycobacterium tuberculosis KZN 605
KEGG pathway mtz00380
Organism: Mycobacterium tuberculosis KZN 605 (Prokaryotes > Bacteria > Actinomycetota > Mycobacterium)
Derived from the reference map by orthology, which does not show that the pathway is active here.
Class: Metabolism > Amino acid metabolism

Reactions:
3-Hydroxyanthranilate => Cinnavalininate. 2 3-Hydroxyanthranilate + 4 Oxygen <=> Cinnavalininate + 2 Superoxide + 2 Hydrogen peroxide + 2 H+ (R02670, EC 1.11.1.21). Catalysed by catalase-peroxidase: TBXG_002065.
Indole-3-acetaldehyde => Indole-3-acetate. Indole-3-acetaldehyde + NAD+ + H2O <=> Indole-3-acetate + NADH + H+ (R02678, EC 1.2.1.3). Catalysed by aldehyde dehydrogenase (NAD+): TBXG_000148, TBXG_000225, TBXG_000776.
(Indol-3-yl)acetamide => Indole-3-acetate. (Indol-3-yl)acetamide + H2O <=> Indole-3-acetate + Ammonia (R03096, EC 3.5.1.4). Catalysed by amidase: TBXG_001597, TBXG_002698, TBXG_003198, TBXG_001073, TBXG_003403.
3-Hydroxykynurenamine => 4,8-Dihydroxyquinoline. 3-Hydroxykynurenamine + Oxygen <=> 4,8-Dihydroxyquinoline + Ammonia + Hydrogen peroxide (R04907, EC 1.4.3.4). Catalysed by monoamine oxidase: TBXG_003193.
2-Oxoadipate => Glutaryl-CoA. 2-Oxoadipate + CoA + NAD+ <=> Glutaryl-CoA + CO2 + NADH + H+ (R01933, EC 1.2.1.-). Catalysed by dihydrolipoyl dehydrogenase: TBXG_000462.
Glutaryl-CoA => Crotonoyl-CoA. Glutaryl-CoA + Electron-transferring flavoprotein <=> Crotonoyl-CoA + Reduced electron-transferring flavoprotein + CO2 (R02488, EC 1.3.8.6). Catalysed by glutaryl-CoA dehydrogenase: TBXG_000399.
Crotonoyl-CoA => (S)-3-Hydroxybutanoyl-CoA. (S)-3-Hydroxybutanoyl-CoA <=> Crotonoyl-CoA + H2O (R03026, EC 4.2.1.17). Catalysed by enoyl-CoA hydratase: TBXG_002897, TBXG_001474, TBXG_002489, TBXG_000920; 3-hydroxyacyl-CoA dehydrogenase / enoyl-CoA hydratase / 3-hydroxybutyryl-CoA epimerase: TBXG_003109.
(S)-3-Hydroxybutanoyl-CoA => Acetoacetyl-CoA. (S)-3-Hydroxybutanoyl-CoA + NAD+ <=> Acetoacetyl-CoA + NADH + H+ (R01975, EC 1.1.1.35). Catalysed by 3-hydroxyacyl-CoA dehydrogenase / enoyl-CoA hydratase / 3-hydroxybutyryl-CoA epimerase: TBXG_003109.
Acetoacetyl-CoA => Acetyl-CoA. 2 Acetyl-CoA <=> CoA + Acetoacetyl-CoA (R00238, EC 2.3.1.9). Catalysed by acetyl-CoA C-acetyltransferase: TBXG_000246, TBXG_002109, TBXG_003110, TBXG_003054, TBXG_003561, TBXG_003571, TBXG_002635, TBXG_002893, TBXG_003538.
5-Hydroxykynurenamine => 4,6-Dihydroxyquinoline. 5-Hydroxykynurenamine + H2O + Oxygen <=> 4,6-Dihydroxyquinoline + Ammonia + Hydrogen peroxide + H2O (R04908, EC 1.4.3.4). Catalysed by monoamine oxidase: TBXG_003193.
Serotonin => 5-Hydroxyindoleacetaldehyde. Serotonin + H2O + Oxygen <=> 5-Hydroxyindoleacetaldehyde + Ammonia + Hydrogen peroxide (R02908, EC 1.4.3.4). Catalysed by monoamine oxidase: TBXG_003193.
5-Hydroxyindoleacetaldehyde => 5-Hydroxyindoleacetate. 5-Hydroxyindoleacetaldehyde + NAD+ + H2O <=> 5-Hydroxyindoleacetate + H+ + NADH (R04903, EC 1.2.1.3). Catalysed by aldehyde dehydrogenase (NAD+): TBXG_000148, TBXG_000225, TBXG_000776.
Tryptamine => Indole-3-acetaldehyde. Tryptamine + H2O + Oxygen <=> Indole-3-acetaldehyde + Ammonia + Hydrogen peroxide (R02173, EC 1.4.3.4). Catalysed by monoamine oxidase: TBXG_003193.

Compounds on the reference map, across all species:
Acetyl-CoA; L-Tryptophan; Anthranilate; 2-Oxoadipate; L-Kynurenine; Indolepyruvate; Acetoacetyl-CoA; Tryptamine; Indole; Glutaryl-CoA; 3-Hydroxyanthranilate; Indole-3-acetaldehyde; 5-Hydroxy-L-tryptophan; Serotonin; Crotonoyl-CoA; Indole-3-acetate; Indole-3-ethanol; N-Acetylserotonin; 7,8-Dihydroxykynurenate; (S)-3-Hydroxybutanoyl-CoA; 7,8-Dihydro-7,8-dihydroxykynurenate; 4-(2-Aminophenyl)-2,4-dioxobutanoate; Melatonin; 4-Hydroxy-2-quinolinecarboxylic acid; 2-Aminophenol; 2-Aminophenoxazin-3-one; N-Acetylisatin; 2-Aminomuconate; N-Acetylindoxyl; Xanthurenic acid; (Indol-3-yl)acetamide; L-Formylkynurenine; 2,3-Dihydroxyindole; Indole-3-acetaldehyde oxime; 3-Indoleacetonitrile; 3-Hydroxy-L-kynurenine; (Indol-3-yl)glycolaldehyde; gamma-Oxalocrotonate; 2-Formylaminobenzaldehyde; Quinolinate; 2-Aminomuconate semialdehyde; 2-Amino-3-carboxymuconate semialdehyde; 5-Hydroxyindoleacetaldehyde; 5-Hydroxyindoleacetate; 3-Hydroxykynurenamine; 4,8-Dihydroxyquinoline; 5-Hydroxykynurenamine; 4,6-Dihydroxyquinoline; Cinnavalininate; 5-(3'-Carboxy-3'-oxopropenyl)-4,6-dihydroxypicolinate; Formyl-N-acetyl-5-methoxykynurenamine; 6-Hydroxymelatonin; 3-Methylindolepyruvate; 4-(2-Amino-3-hydroxyphenyl)-2,4-dioxobutanoate; 5-Hydroxyindolepyruvate; Formyl-5-hydroxykynurenamine; 5-Hydroxy-N-formylkynurenine; 5-Hydroxykynurenine; 4-(2-Amino-5-hydroxyphenyl)-2,4-dioxobutanoate; Formylanthranilate; 5-(2'-Formylethyl)-4,6-dihydroxypicolinate; 5-(2'-Carboxyethyl)-4,6-dihydroxypicolinate; 5-(3'-Carboxy-3'-oxopropyl)-4,6-dihydroxypicolinate; Indoxyl; 5-Methoxytryptamine; 5-Methoxyindoleacetate; 6-Hydroxykynurenate; 8-Methoxykynurenate; 3-Methoxyanthranilate; 5-Hydroxyindoleacetylglycine; 3-Methyldioxyindole; 2-Formaminobenzoylacetate; Glucobrassicin; N-Methylserotonin; N-Methyltryptamine; Skatole; Picolinic acid; Indolylmethylthiohydroximate; Indolylmethyl-desulfoglucosinolate; S-(Indolylmethylthiohydroximoyl)-L-cysteine; N-Hydroxyl-tryptamine; (R)-(Indol-3-yl)lactate; 2-Oxoindole-3-acetate

Related pathways:
Glycolysis / Gluconeogenesis; Benzoate degradation; Phenylalanine, tyrosine and tryptophan biosynthesis; Aminobenzoate degradation; Nicotinate and nicotinamide metabolism
